Pseudomonas_aeruginosa_F63912_SEED_model (liaochen1988/Source_code_for_Pseudomonas_Metabolomics_Paper): Anthocyanin biosynthesis
Organism: Pseudomonas aeruginosa
6 reactions and 1 gene.
The model file names no subsystems; reactions are grouped by the subsystem or pathway that their identifiers have in BiGG, VMH, KEGG or MetaCyc, so a group may be only a fragment of its pathway.

1. hydroxycinnamoyl CoA anthocyanidin 3 5 diglucoside 5 O glucoside 6 O hydroxycinnamoyltransferase, EC 2.3.1.153
   4-Coumaroyl-CoA + Pelargonin <-> CoA + Pelargonidin 3-O-beta-D-glucoside 5-O-(6-coumaroyl-beta-D-glucoside)  (cytosol_0)
   Genes: fig|287.6618.peg.6310

2. hydroxycinnamoyl CoA anthocyanidin 3 5 diglucoside 5 O glucoside 6 O hydroxycinnamoyltransferase, EC 2.3.1.153
   Caffeoyl-CoA + Cyanin <-> CoA + Cyanidin 3-glucoside 5-caffeoylglucoside  (cytosol_0)
   Genes: fig|287.6618.peg.6310

3. hydroxycinnamoyl CoA anthocyanidin 3 5 diglucoside 5 O glucoside 6 O hydroxycinnamoyltransferase, EC 2.3.1.153
   Caffeoyl-CoA + Delphin <-> CoA + Delphinidin 3-glucoside 5-caffoyl-glucoside  (cytosol_0)
   Genes: fig|287.6618.peg.6310

4. hydroxycinnamoyl CoA anthocyanidin 3 5 diglucoside 5 O glucoside 6 O hydroxycinnamoyltransferase, EC 2.3.1.153
   4-Coumaroyl-CoA + Delphin <-> CoA + Delphinidin 3-O-beta-D-glucoside 5-O-(6-coumaroyl-beta-D-glucoside)  (cytosol_0)
   Genes: fig|287.6618.peg.6310

5. hydroxycinnamoyl CoA anthocyanidin 3 5 diglucoside 5 O glucoside 6 O hydroxycinnamoyltransferase, EC 2.3.1.153
   Caffeoyl-CoA + Pelargonin <-> CoA + Pelargonidin 3-glucoside 5-caffeoylglucoside  (cytosol_0)
   Genes: fig|287.6618.peg.6310

6. hydroxycinnamoyl CoA anthocyanidin 3 5 diglucoside 5 O glucoside 6 O hydroxycinnamoyltransferase, EC 2.3.1.153
   4-Coumaroyl-CoA + Cyanin <-> CoA + Cyanidin 3-O-beta-D-glucoside 5-O-(6-coumaroyl-beta-D-glucoside)  (cytosol_0)
   Genes: fig|287.6618.peg.6310